AGORA2 Shigella flexneri 2930 71: Butanoate metabolism
Organism: Shigella flexneri 2930 71
3 reactions and 4 genes.

- (S)-3-hydroxybutanoyl-CoA(4-) ⇌ (R)-3-hydroxybutanoyl-CoA(4-) in the cytosol. (S)-3-Hydroxybutanoyl-coa[c] 3-epimerase (EC 5.1.2.3), encoded by SF293071_RS08745 or SF293071_RS03595.
- crotonoyl-CoA(4-) + proton + Nicotinamide adenine dinucleotide - reduced ⇌ Butanoyl-CoA + Nicotinamide adenine dinucleotide in the cytosol. acyl-CoA dehydrogenase (butanoyl-CoA) (EC 1.3.8.1), encoded by SF293071_RS18500.
- Water + Nicotinamide adenine dinucleotide + Succinic semialdehyde ⇌ 2 proton + Nicotinamide adenine dinucleotide - reduced + Succinate in the cytosol. succinate-semialdehyde dehydrogenase (NAD), reversible (EC 1.2.1.16, 1.2.1.24), encoded by SF293071_RS12565.